2702.459 (emmamglass/bacterialvaginosis_interactions): Phenylalanine metabolism
Organism: Gardnerella vaginalis
5 reactions and 6 genes.
The model file names no subsystems; reactions are grouped by the subsystem or pathway that their identifiers have in BiGG, VMH, KEGG or MetaCyc, so a group may be only a fragment of its pathway.
Identifiers like sye:Syncc9902_1470 are KEGG genes, often of other species, which seem to stand in for this genome's matching genes.

- Phenylpyruvate ⇌ enol-Phenylpyruvate in the cytosol. Phenylpyruvate keto-enol-isomerase (EC 5.3.2.1), encoded by sye:Syncc9902_1470.
- L-Glutamate + Phenylpyruvate ⇌ 2-Oxoglutarate + L-Phenylalanine in the cytosol. Phenylalanine Transaminase (EC 2.6.1.1, 2.6.1.5, 2.6.1.57), encoded by gva:HMPREF0424_1220.
- NAD + CoA + Acetaldehyde ⇌ NADH + Acetyl-CoA + H+ in the cytosol. Acetaldehyde Dehydrogenase (Acetylating) (EC 1.2.1.10), encoded by gvh:HMPREF9231_0240.
- 2-Phenylacetamide + H2O + H+ ⇌ NH3 + PACT in the cytosol. 2-phenylacetamide amidohydrolase (EC 3.5.1.4), encoded by lagg:B0E33_10030.
- PACT + ATP + CoA → Phenylacetyl-CoA + PPi + AMP + 2 H+ in the cytosol. Phenylacetate-Coa Ligase (EC 6.2.1.30), encoded by dov:DSCO28_35770 or dwd:DSCW_47150.